Cardiolipin Biosynthesis CL(18:1(9Z)/22:5(7Z,10Z,13Z,16Z,19Z)/20:5(5Z,8Z,11Z,14Z,17Z)/18:4(6Z,9Z,12Z,15Z)) (SMP0216210, PW217903)

Organism: Homo sapiens
Category: Metabolite Pathway / Metabolic

Summary:
Cardiolipin (CL) is an important component of the inner mitochondrial membrane where it constitutes about 20% of the total lipid composition. It is essential for the optimal function of numerous enzymes that are involved in mitochondrial energy metabolism (Wikipedia). Cardiolipin biosynthesis occurs mainly in the mitochondria, but there also exists an alternative synthesis route for CDP-diacylglycerol that takes place in the endoplasmic reticulum. This second route may supplement this pathway. All membrane-localized enzymes are coloured dark green in the image. First, dihydroxyacetone phosphate (or glycerone phosphate) from glycolysis is used by the cytosolic enzyme glycerol-3-phosphate dehydrogenase [NAD(+)] to synthesize sn-glycerol 3-phosphate. Second, the mitochondrial outer membrane enzyme glycerol-3-phosphate acyltransferase esterifies an acyl-group to the sn-1 position of sn-glycerol 3-phosphate to form 1-acyl-sn-glycerol 3-phosphate (lysophosphatidic acid or LPA). Third, the enzyme 1-acyl-sn-glycerol-3-phosphate acyltransferase converts LPA into phosphatidic acid (PA or 1,2-diacyl-sn-glycerol 3-phosphate) by esterifying an acyl-group to the sn-2 position of the glycerol backbone. PA is then transferred to the inner mitochondrial membrane to continue cardiolipin synthesis. Fourth, magnesium-dependent phosphatidate cytidylyltransferase catalyzes the conversion of PA into CDP-diacylglycerol. Fifth, CDP-diacylglycerol--glycerol-3-phosphate 3-phosphatidyltransferase synthesizes phosphatidylglycerophosphate (PGP). Sixth, phosphatidylglycerophosphatase and protein-tyrosine phosphatase dephosphorylates PGP to form phosphatidylglycerol (PG). Last, cardiolipin synthase catalyzes the synthesis of cardiolipin by transferring a phosphatidyl group from a second CDP-diacylglycerol to PG. It requires a divalent metal cation cofactor.

Proteins:
Glycerol-3-phosphate dehydrogenase [NAD(+)], cytoplasmic (GPD1, P21695); 1-Acyl-sn-glycerol-3-phosphate acyltransferase epsilon (AGPAT5, Q9NUQ2); Phosphatidate cytidylyltransferase 2 (CDS2, O95674); CDP-diacylglycerol--glycerol-3-phosphate 3-phosphatidyltransferase, mitochondrial (PGS1, Q32NB8); Phosphatidylglycerophosphatase and protein-tyrosine phosphatase 1 (PTPMT1, Q8WUK0); Cardiolipin synthase (CRLS1, Q9UJA2); Glycerol-3-phosphate acyltransferase

Genes in the diagram:
GPAM

Metabolites:
CDP-DG(18:1(9Z)/22:5(7Z,10Z,13Z,16Z,19Z)); Clupanodonoyl-CoA; Coenzyme A; Cytidine monophosphate; Cytidine triphosphate; Dihydroxyacetone phosphate; Glycerol 3-phosphate; Hydrogen Ion; LysoPA(18:1(9Z)/0:0); NAD; NADH; Oleoyl-CoA; PA(18:1(9Z)/22:5(7Z,10Z,13Z,16Z,19Z)); PG(16:0/16:0); PGP(18:1(9Z)/22:5(7Z,10Z,13Z,16Z,19Z)); Phosphate; Pyrophosphate; Water

Reactions among these elements:
1. Dihydroxyacetone phosphate + NADH => Glycerol 3-phosphate + NAD; catalysed by Glycerol-3-phosphate dehydrogenase [NAD(+)], cytoplasmic (GPD1)
2. Oleoyl-CoA + Glycerol 3-phosphate => Coenzyme A + LysoPA(18:1(9Z)/0:0); catalysed by Glycerol-3-phosphate acyltransferase (GPAM), glycerol-3-phosphate acyltransferase
3. LysoPA(18:1(9Z)/0:0) + Clupanodonoyl-CoA => PA(18:1(9Z)/22:5(7Z,10Z,13Z,16Z,19Z)) + Coenzyme A; catalysed by 1-Acyl-sn-glycerol-3-phosphate acyltransferase epsilon (AGPAT5)
4. Cytidine triphosphate + PA(18:1(9Z)/22:5(7Z,10Z,13Z,16Z,19Z)) => Pyrophosphate + CDP-DG(18:1(9Z)/22:5(7Z,10Z,13Z,16Z,19Z)); catalysed by Phosphatidate cytidylyltransferase 2 (CDS2)
5. CDP-DG(18:1(9Z)/22:5(7Z,10Z,13Z,16Z,19Z)) + Glycerol 3-phosphate => PGP(18:1(9Z)/22:5(7Z,10Z,13Z,16Z,19Z)) + Cytidine monophosphate; catalysed by CDP-diacylglycerol--glycerol-3-phosphate 3-phosphatidyltransferase, mitochondrial (PGS1)

References:
PMID 16678169, PMID 21173190, PMID 22409430, PMID 18238778, PMID 24549054, PMID 7772607, PMID 14702039, PMID 17974005